Fatty acid elongation in Liquorilactobacillus ghanensis DSM 18630
Subsystem of Lactobacillus ghanensis DSM 18630 (Tjmoutinho/Lactobacillus), a genome-scale metabolic model of Liquorilactobacillus ghanensis DSM 18630. It holds 7 reactions and 1 gene.
The model file names no subsystems; reactions are grouped by the subsystem or pathway that their identifiers have in BiGG, VMH, KEGG or MetaCyc, so a group may be only a fragment of its pathway.

reaction | equation | compartment | EC | gene rule | PMID
(S)-3-Hydroxyhexadecanoyl-CoA:NAD+ oxidoreductase | NAD + (S)-3-Hydroxyhexadecanoyl-CoA ⇌ NADH + H+ + 3-Oxopalmitoyl-CoA | cytosol | 1.1.1.211, 1.1.1.35 | 1423750_._3_._peg_._1048 or 1423750_._3_._peg_._1048 | -
(S)-3-Hydroxytetradecanoyl-CoA:NAD+ oxidoreductase | NAD + (S)-3-Hydroxytetradecanoyl-CoA ⇌ NADH + H+ + 3-Oxotetradecanoyl-CoA | cytosol | 1.1.1.211, 1.1.1.35 | 1423750_._3_._peg_._1048 or 1423750_._3_._peg_._1048 | -
(S)-Hydroxydecanoyl-CoA:NAD+ oxidoreductase | NAD + (S)-Hydroxydecanoyl-CoA ⇌ NADH + H+ + 3-Oxodecanoyl-CoA | cytosol | 1.1.1.211, 1.1.1.35 | 1423750_._3_._peg_._1048 or 1423750_._3_._peg_._1048 | -
(3S)-3-Hydroxyacyl-CoA:NAD+ oxidoreductase | NAD + (S)-3-Hydroxyacyl-CoA ⇌ NADH + H+ + 3-Oxoacyl-CoA | cytosol | 1.1.1.-, 1.1.1.211, 1.1.1.35 | 1423750_._3_._peg_._1048 | -
(S)-Hydroxyhexanoyl-CoA:NAD+ oxidoreductase | NAD + (S)-Hydroxyhexanoyl-CoA ⇌ NADH + H+ + 3-Oxohexanoyl-CoA | cytosol | 1.1.1.211, 1.1.1.35 | 1423750_._3_._peg_._1048 or 1423750_._3_._peg_._1048 | -
(S)-3-Hydroxydodecanoyl-CoA:NAD+ oxidoreductase | NAD + (S)-3-Hydroxydodecanoyl-CoA ⇌ NADH + H+ + 3-Oxododecanoyl-CoA | cytosol | 1.1.1.211, 1.1.1.35 | 1423750_._3_._peg_._1048 or 1423750_._3_._peg_._1048 | -
(S)-Hydroxyoctanoyl-CoA:NAD+ oxidoreductase | NAD + (S)-Hydroxyoctanoyl-CoA ⇌ NADH + H+ + 3-Oxooctanoyl-CoA | cytosol | 1.1.1.211, 1.1.1.35 | 1423750_._3_._peg_._1048 or 1423750_._3_._peg_._1048 | -